Path2Models BMID000000142389: Terpenoid backbone biosynthesis
Organism: Arthrospira platensis (strain NIES-39 / IAM M-135)
19 reactions and 13 genes.
The model assigns no subsystems; reactions are grouped by the KEGG pathway of their KEGG reaction, so a group may be only a fragment of its pathway. Arrows are two-way because the pipeline did not curate directions.

reaction | equation | compartment | EC | gene rule | PMID
MNXR341_i: Acetyl-CoA:acetyl-CoA C-acetyltransferase | CoA + acetoacetyl-CoA(4-) ⇌ 2 acetyl-CoA(4-) | intracellular | 2.3.1.16, 2.3.1.9 | NIES39_L00350 | -
MNXR1819_i: 1-Deoxy-D-xylulose-5-phosphate pyruvate-lyase (carboxylating) | H(+) + pyruvate + D-glyceraldehyde 3-phosphate ⇌ CO(2) + 1-deoxy-D-xylulose 5-phosphate(2-) | intracellular | 2.2.1.7 | NIES39_K03410 | -
MNXR1818_i: 1-Deoxy-D-xylulose-5-phosphate isomeroreductase | H(+) + NADPH + 1-deoxy-D-xylulose 5-phosphate(2-) ⇌ 2-C-methyl-D-erythritol 4-phosphate(2-) + NADP(+) | intracellular | 1.1.1.267 | NIES39_L04920 | -
MNXR3483_i: CTP: 2-C-Methyl-D-erythritol 4-phosphate cytidylyltransferase | H(+) + diphosphate(3-) + 4-CDP-2-C-methyl-D-erythritol(2-) ⇌ H(+) + 2-C-methyl-D-erythritol 4-phosphate(2-) + CTP(3-) | intracellular | 2.7.7.60 | NIES39_O06690 | -
MNXR57608_i: dimethyallyl diphosphate:NADP+ oxidoreductase | Dimethylallyl diphosphate + H2O + NADP(+) ⇌ H(+) + NADPH + 1-hydroxy-2-methyl-2-(E)-butenyl 4-diphosphate | intracellular | 1.17.1.2 | NIES39_F00570 | -
MNXR57061_i: (E)-4-hydroxy-3-methylbut-2-en-1-yl-diphosphate:oxidized ferredoxin oxidoreductase (hydrating) | H(+) + 2-C-methyl-D-erythritol 2,4-cyclic diphosphate(2-) + 2 reduced ferredoxin ⇌ 2 oxidized ferredoxin + H2O + 1-hydroxy-2-methyl-2-(E)-butenyl 4-diphosphate | intracellular | 1.17.7.1 | NIES39_A07760 | -
MNXR55241_i: R08210 | Dimethylallyl diphosphate + H2O + NAD(+) ⇌ H(+) + NADH(2-) + 1-hydroxy-2-methyl-2-(E)-butenyl 4-diphosphate | intracellular | 1.17.1.2 | NIES39_F00570 | -
MNXR57060_i: isopentenyl-diphosphate:NAD(P)+ oxidoreductase | H2O + NADP(+) + Isopentenyl diphosphate ⇌ H(+) + NADPH + 1-hydroxy-2-methyl-2-(E)-butenyl 4-diphosphate | intracellular | 1.17.1.2 | NIES39_F00570 | -
MNXR55660_i: isopentenyl-diphosphate:NAD+ oxidoreductase | H2O + NAD(+) + Isopentenyl diphosphate ⇌ H(+) + NADH(2-) + 1-hydroxy-2-methyl-2-(E)-butenyl 4-diphosphate | intracellular | 1.17.1.2 | NIES39_F00570 | -
MNXR56321_i: geranylgeranyl reductase | H(+) + Geranylgeranyl diphosphate + 3 NADPH ⇌ 3 NADP(+) + Phytyl diphosphate | intracellular | 1.3.1.83 | NIES39_E00570 | -
MNXR1102_i: ATP:4-(Cytidine 5'-diphospho)-2-C-methyl-D-erythritol 2-phosphotransferase | H(+) + 4-CDP-2-C-methyl-D-erythritol 2-phosphate + ADP ⇌ 4-CDP-2-C-methyl-D-erythritol(2-) + ATP | intracellular | 2.7.1.148 | NIES39_D07310 | -
MNXR3474_i: 2-Phospho-4-(cytidine 5'-diphospho)-2-C-methyl-D-erythritol CMP-lyase (cyclizing) | 4-CDP-2-C-methyl-D-erythritol 2-phosphate ⇌ 2-C-methyl-D-erythritol 2,4-cyclic diphosphate(2-) + CMP | intracellular | 4.6.1.12 | NIES39_G01160 | -
MNXR55657_i: Isopentenyl-diphosphate delta3-delta2-isomerase | Dimethylallyl diphosphate ⇌ Isopentenyl diphosphate | intracellular | 5.3.3.2 | NIES39_K05050 | -
MNXR55238_i: GPPSYN-RXN | Dimethylallyl diphosphate + Isopentenyl diphosphate ⇌ Geranyl diphosphate + diphosphate(3-) | intracellular | 2.5.1.1, 2.5.1.10, 2.5.1.29 | NIES39_J00820 | -
MNXR55607_i: Geranyl-diphosphate:isopentenyl-diphosphate geranyltrans-transferase | Geranyl diphosphate + Isopentenyl diphosphate ⇌ diphosphate(3-) + Farnesyl diphosphate | intracellular | 2.5.1.1, 2.5.1.10, 2.5.1.29 | NIES39_J00820 | -
MNXR55990_i: (2E,6E)-farnesyl-diphosphate:isopentenyl-diphosphate cistransferase (adding 8 isopentenyl units) | Farnesyl diphosphate + 8 Isopentenyl diphosphate ⇌ 8 diphosphate(3-) + Undecaprenyl diphosphate | intracellular | 2.5.1.31 | NIES39_D00210 | -
MNXR55435_i: trans,trans-Farnesyl-diphosphate:isopentenyl-diphosphate farnesyltranstransferase | Farnesyl diphosphate + Isopentenyl diphosphate ⇌ diphosphate(3-) + Geranylgeranyl diphosphate | intracellular | 2.5.1.29 | NIES39_J00820 | -
MNXR57408_i: geranylgeranyl-diphosphate:isopentenyl-diphosphate transtransferase (adding 5 isopentenyl units) | H(+) + Geranylgeranyl diphosphate + 5 Isopentenyl diphosphate ⇌ 5 diphosphate(3-) + Solanesyl diphosphate | intracellular | 2.5.1.85 | NIES39_N00440 | -
MNXR57407_i: geranyl-diphosphate:isopentenyl-diphosphate transtransferase (adding 7 isopentenyl units) | H(+) + Geranyl diphosphate + 7 Isopentenyl diphosphate ⇌ 7 diphosphate(3-) + Solanesyl diphosphate | intracellular | 2.5.1.84 | NIES39_N00440 | -